# Carbon fixation pathways in prokaryotes - Candidatus Filomicrobium marinum W
KEGG pathway fil00720
Organism: Candidatus Filomicrobium marinum W (Prokaryotes > Bacteria > Alphaproteobacteria > Filomicrobium)
Derived from the reference map by orthology, which does not show that the pathway is active here.
Class: Metabolism > Energy metabolism

Carbon fixation is an important pathway for autotrophs living in various environments. Plants and cyanobacteria fix CO2 as organic compounds using solar energy mainly by the reductive pentose phosphate cycle (also called Calvin cycle, Calvin-Benson cycle, or Calvin-Benson-Bassham cycle). There are, at least, five additional carbon fixation pathways known to exist in autotrophic bacteria and archaea, which differ in reducing compounds, energy source, and oxygen sensitivity of enzymes. (i) The reductive citric acid cycle (Arnon-Buchanan cycle) is found in microaerophiles and anaerobes, such as green sulfur bacteria. In one complete turn of this cycle, four molecules of CO2 are fixed by the enzymes that are sensitive to oxygen, resulting in the production of one molecule of oxaloacetate, which is itself an intermediate of the cycle. (ii) The reductive acetyl-CoA pathway (Wood-Ljungdahl pathway) is found in strictly anaerobic bacteria and archaea (Proteobacteria, Planctomycetes, Spirochaetes, and Euryarchaeota), some of which are methane-forming. A bifunctional enzyme, carbon monoxide dehydrogenase/acetyl-CoA synthase, catalyzes the reactions from CO2 to CO and from CO2 to a methyl group, and then to generate acetyl-CoA. (iii) The 3-hydroxypropionate bicycle is found in some green non-sulphur bacteria of the family Chloroflexaceae. In one complete turn of this bicycle, three molecules of bicarbonate are converted into one molecule of pyruvate. In addition, this bicycle provides the secondary benefit of useful intermediates for biosynthesis: acetyl-CoA, glyoxylate, and succinyl-CoA. (iv) The hydroxypropionate-hydroxybutyrate cycle is found in aerobic Crenarchaeota, Acidianus, Metallosphaera, and Sulfolobales. Some of the intermediates and the carboxylation reactions are the same as in the 3-hydroxypropionate bicycle. One complete turn of this cycle generates two molecules of acetyl-CoA, one of which is reutilized in the the cycle and the other is removed for cell material biosynthesis. (v) The dicarboxylate-hydroxybutyrate cycle was named after its intermediates: succinate (a kind of dicarboxylate) and hydroxybutyrate. This cycle has been found only in Ignicoccus hospitals, a strictly anaerobic hyperthermophilic archaea. Recent genome study suggests that this cycle may exist in Desulfurococcales (to which Ignicoccus belongs) and Thermoproteales (a taxon close to the origin of archaea). The first half of the cycle, from acetyl-CoA to succinate-CoA, corresponds to the reductive citric acid cycle and the latter half of the cycle, from succinate-CoA to two molecules of acetyl-CoA, corresponds to the hydroxypropionate-hydroxybutyrate cycle.

## Phosphate acetyltransferase-acetate kinase pathway, acetyl-CoA => acetate (module M00579, complete in this genome)
(1) Acetyl-CoA <=> Acetyl phosphate. Acetyl-CoA + Orthophosphate <=> CoA + Acetyl phosphate (R00230, EC 2.3.1.8). Catalysed by phosphate acetyltransferase: pta (BN1229_v1_3235), pta (BN1229_v1_3820).
(2) Acetyl phosphate <=> Acetate. ATP + Acetate <=> ADP + Acetyl phosphate (R00315, EC 2.7.2.1). Catalysed by acetate kinase: ackA (BN1229_v1_3237), ackA (BN1229_v1_3821).

## Reductive citrate cycle (Arnon-Buchanan cycle) (module M00173, partly present)
(1) Acetyl-CoA => Pyruvate. Reaction R01196 or R10866. No gene is listed for this step.
(2) Pyruvate => Phosphoenolpyruvate. ATP + Pyruvate + Orthophosphate <=> AMP + Phosphoenolpyruvate + Diphosphate (R00206, EC 2.7.9.1). Catalysed by pyruvate, orthophosphate dikinase: ppdK (BN1229_v1_0090).
(3) Phosphoenolpyruvate => Oxaloacetate. Orthophosphate + Oxaloacetate <=> H2O + Phosphoenolpyruvate + CO2 (R00345, EC 4.1.1.31). Catalysed by phosphoenolpyruvate carboxylase: BN1229_v1_1243.
(4) Oxaloacetate => (S)-Malate. (S)-Malate + NAD+ <=> Oxaloacetate + NADH + H+ (R00342, EC 1.1.1.37). Catalysed by malate dehydrogenase: mdh (BN1229_v1_1122).
(5) (S)-Malate <=> Fumarate. (S)-Malate <=> Fumarate + H2O (R01082, EC 4.2.1.2). Catalysed by fumarate hydratase, class II: fumC (BN1229_v1_4017).
(6) Fumarate <=> Succinate. Quinone + Succinate <=> Hydroquinone + Fumarate (R02164, EC 1.3.5.1). Catalysed by succinate dehydrogenase flavoprotein subunit: sdhA (BN1229_v1_1108); succinate dehydrogenase iron-sulfur subunit: sdhB (BN1229_v1_1114); succinate dehydrogenase cytochrome b subunit: sdhC (BN1229_v1_1106); succinate dehydrogenase membrane anchor subunit: BN1229_v1_1107.
(7) Succinate => Succinyl-CoA. ATP + Succinate + CoA <=> ADP + Orthophosphate + Succinyl-CoA (R00405, EC 6.2.1.5). Catalysed by succinyl-CoA synthetase alpha subunit: sucD (BN1229_v1_1124), sucD (BN1229_v1_2530), sucD (BN1229_v1_3577); succinyl-CoA synthetase beta subunit: BN1229_v1_0745, sucC (BN1229_v1_1123), sucC (BN1229_v1_3578).
(8) Succinyl-CoA => 2-Oxoglutarate. Reaction R01197. No gene is listed for this step.
(9) 2-Oxoglutarate => Isocitrate. Isocitrate + NADP+ <=> 2-Oxoglutarate + CO2 + NADPH + H+ (R00267, EC 1.1.1.42). Catalysed by isocitrate dehydrogenase: icd (BN1229_v1_2684).
(10) Isocitrate => cis-Aconitate. Isocitrate <=> cis-Aconitate + H2O (R01900, EC 4.2.1.3). Catalysed by aconitate hydratase A / 2-methylisocitrate dehydratase: acnA (BN1229_v1_1091).
(11) cis-Aconitate => Citrate. Citrate <=> cis-Aconitate + H2O (R01325, EC 4.2.1.3). Catalysed by aconitate hydratase A / 2-methylisocitrate dehydratase: acnA.
(12) Citrate => (3S)-Citryl-CoA. Reaction R01322. No gene is listed for this step.
(13) (3S)-Citryl-CoA => Oxaloacetate + Acetyl-CoA. Reaction R00354. No gene is listed for this step.

## Further reactions
- Acetyl-CoA => Malonyl-CoA. ATP + Acetyl-CoA + HCO3- <=> ADP + Orthophosphate + Malonyl-CoA (R00742, EC 6.4.1.2). Catalysed by acetyl-CoA carboxylase, biotin carboxylase subunit: accC (BN1229_v1_0022); acetyl-CoA carboxylase carboxyl transferase subunit alpha: accA (BN1229_v1_0774); acetyl-CoA carboxylase carboxyl transferase subunit beta: accD (BN1229_v1_1741); acetyl-CoA carboxylase biotin carboxyl carrier protein: accB (BN1229_v1_0021).
- (S)-Methylmalonyl-CoA => (R)-Methylmalonyl-CoA. (R)-Methylmalonyl-CoA <=> (S)-Methylmalonyl-CoA (R02765, EC 5.1.99.1). Catalysed by methylmalonyl-CoA/ethylmalonyl-CoA epimerase: BN1229_v1_3000.
- (R)-Methylmalonyl-CoA <=> Succinyl-CoA (R00833, EC 5.4.99.2). Catalysed by methylmalonyl-CoA mutase: mutA (BN1229_v1_3525), yliK (BN1229_v1_3526).
- L-Malyl-CoA <=> Acetyl-CoA + Glyoxylate (R00473, EC 4.1.3.24). Catalysed by malyl-CoA/(S)-citramalyl-CoA lyase: mcl (BN1229_v1_1240), BN1229_v1_2672.
- Propanoyl-CoA => L-erythro-3-Methylmalyl-CoA. Propanoyl-CoA + Glyoxylate <=> L-erythro-3-Methylmalyl-CoA (R00934, EC 4.1.3.24). Catalysed by malyl-CoA/(S)-citramalyl-CoA lyase: mcl, BN1229_v1_2672.
- L-erythro-3-Methylmalyl-CoA => 2-Methylfumaryl-CoA. L-erythro-3-Methylmalyl-CoA <=> 2-Methylfumaryl-CoA + H2O (R05076, EC 4.2.1.148). Catalysed by 2-methylfumaryl-CoA hydratase: BN1229_v1_1105.
- (3S)-Citramalyl-CoA <=> Acetyl-CoA + Pyruvate (R00237, EC 4.1.3.25). Catalysed by malyl-CoA/(S)-citramalyl-CoA lyase: mcl, BN1229_v1_2672.
- Acetoacetyl-CoA => Acetyl-CoA. 2 Acetyl-CoA <=> CoA + Acetoacetyl-CoA (R00238, EC 2.3.1.9). Catalysed by acetyl-CoA C-acetyltransferase: phbA (BN1229_v1_1520), yqeF (BN1229_v1_1534), fadI (BN1229_v1_2883).
- Formate + Tetrahydrofolate => 10-Formyltetrahydrofolate. Tetrahydrofolate + Formate + ATP <=> ADP + Orthophosphate + 10-Formyltetrahydrofolate (R00943, EC 6.3.4.3). Catalysed by formate--tetrahydrofolate ligase: fhs (BN1229_v1_0740), fhs (BN1229_v1_2354), fhs (BN1229_v1_3569).
- 10-Formyltetrahydrofolate => 5,10-Methenyltetrahydrofolate. 5,10-Methenyltetrahydrofolate + H2O <=> 10-Formyltetrahydrofolate + H+ (R01655, EC 3.5.4.9). Catalysed by methylenetetrahydrofolate dehydrogenase (NADP+) / methenyltetrahydrofolate cyclohydrolase: folD (BN1229_v1_0739), folD (BN1229_v1_0823), folD (BN1229_v1_2353); methenyltetrahydrofolate cyclohydrolase: fchA (BN1229_v1_0520).
- 5,10-Methenyltetrahydrofolate => 5,10-Methylenetetrahydrofolate. 5,10-Methylenetetrahydrofolate + NADP+ <=> 5,10-Methenyltetrahydrofolate + NADPH (R01220, EC 1.5.1.5). Catalysed by methylenetetrahydrofolate dehydrogenase (NADP+) / methenyltetrahydrofolate cyclohydrolase: folD.
- 5,10-Methylenetetrahydrofolate => 5-Methyltetrahydrofolate. 5-Methyltetrahydrofolate + NAD+ <=> 5,10-Methylenetetrahydrofolate + NADH + H+ (R07168, EC 1.5.1.54). Catalysed by methylenetetrahydrofolate reductase (NADH): metF (BN1229_v1_0737), metF (BN1229_v1_2848).
- Acetate => Acetyl-CoA. ATP + Acetate + CoA <=> AMP + Diphosphate + Acetyl-CoA (R00235, EC 6.2.1.1). Catalysed by acetyl-CoA synthetase: acs (BN1229_v1_1183).

## Modules complete in this genome
- Phosphate acetyltransferase-acetate kinase pathway, acetyl-CoA => acetate (M00579)
